Path2Models BMID000000141301: Phenylpropanoid biosynthesis
Organism: Deinococcus proteolyticus (strain ATCC 35074 / DSM 20540 / JCM 6276 / NBRC 101906 / NCIMB 13154 / VKM Ac-1939 / CCM 2703)
2 reactions and 1 gene.
The model assigns no subsystems; reactions are grouped by the KEGG pathway of their KEGG reaction, so a group may be only a fragment of its pathway. Arrows are two-way because the pipeline did not curate directions.

- H2O + cis-beta-D-glucosyl-2-hydroxycinnamate ⇌ cis-2-coumarate + D-glucopyranose in the intracellular. beta-D-Glucosyl-2-coumarinate glucohydrolase (EC 3.2.1.21), encoded by Deipr_2282.
- H2O + coumarin ⇌ H(+) + cis-2-coumarate in the intracellular. R04999, no gene assigned.